Glucosinolate biosynthesis in an organism or community that the file does not name
Subsystem of 645463.109.PATRIC.KEGGprot.bhi (csbl/cdifficile_diet_interactions), a genome-scale metabolic model of an organism or community that the file does not name. It holds 6 reactions and 1 gene.
The model file names no subsystems; reactions are grouped by the subsystem or pathway that their identifiers have in BiGG, VMH, KEGG or MetaCyc, so a group may be only a fragment of its pathway.
Identifiers like cdf:CD630_09900 are KEGG genes, often of other species, which seem to stand in for this genome's matching genes.

- 2-(2'-Methylthio)ethylmalate <=> 3-(2'-Methylthio)ethylmalate in the cytosol. 2-(2'-methylthio)ethylmalate hydroxymutase (EC 5.4.4.-), encoded by cdf:CD630_09900.
- 2-(7'-Methylthio)heptylmalate <=> 3-(7'-Methylthio)heptylmalate in the cytosol. 2-(3'-methylthio)heptylmalate hydroxymutase (EC 5.4.4.-), encoded by cdf:CD630_09900.
- 2-(4'-Methylthio)butylmalate <=> 3-(4'-Methylthio)butylmalate in the cytosol. 2-(3'-methylthio)butylmalate hydroxymutase (EC 5.4.4.-), encoded by cdf:CD630_09900.
- 2-(5'-Methylthio)pentylmalate <=> 3-(5'-Methylthio)pentylmalate in the cytosol. 2-(3'-methylthio)pentylmalate hydroxymutase (EC 5.4.4.-), encoded by cdf:CD630_09900.
- 2-(6'-Methylthio)hexylmalate <=> 3-(6'-Methylthio)hexylmalate in the cytosol. 2-(3'-methylthio)hexylmalate hydroxymutase (EC 5.4.4.-), encoded by cdf:CD630_09900.
- 2-(3'-Methylthio)propylmalate <=> 3-(3'-Methylthio)propylmalate in the cytosol. 2-(3'-methylthio)propylmalate hydroxymutase (EC 5.4.4.-), encoded by cdf:CD630_09900.